# Biosynthesis of amino acids - Cohnella abietis
KEGG pathway cohn01230
Organism: Cohnella abietis (Prokaryotes > Bacteria > Bacilli > Cohnella)
Projected from a reference pathway through KEGG orthologs, so not all of it need apply to this organism.
Class: Pathway map

This map presents a modular architecture of the biosynthesis pathways of twenty amino acids, which may be viewed as consisting of the core part and its extensions. The core part is the KEGG module for conversion of three-carbon compounds from glyceraldehyde-3P to pyruvate, together with the pathways around serine and glycine. This KEGG module is the most conserved one in the KEGG MODULE database and is found in almost all the completely sequenced genomes. The extensions are the pathways containing the reaction modules RM001, RM033, RM032, and RM002 for biosynthesis of branched-chain amino acids (left) and basic amino acids (bottom), and the pathways for biosynthesis of histidine and aromatic amino acids (top right). It is interesting to note that the so-called essential amino acids that cannot be synthesized in human and other organisms generally appear in these extensions. Furthermore, the bottom extension of basic amino acids appears to be most divergent containing multiple pathways for lysine biosynthesis and multiple gene sets for arginine biosynthesis.

[Valine/isoleucine biosynthesis, pyruvate => valine / 2-oxobutanoate => isoleucine (module M00019, complete in this genome)]
1) Pyruvate => (S)-2-Acetolactate. (S)-2-Acetolactate + CO2 <=> 2 Pyruvate (R00226, EC 2.2.1.6). Catalysed by acetolactate synthase I/II/III large subunit: ilvB (KCTCHS21_15390), KCTCHS21_21050; acetolactate synthase I/III small subunit: ilvH (KCTCHS21_15400).
2) (S)-2-Acetolactate <=> 3-Hydroxy-3-methyl-2-oxobutanoic acid (R05071, EC 1.1.1.86). Catalysed by ketol-acid reductoisomerase: ilvC2 (KCTCHS21_15410).
3) 3-Hydroxy-3-methyl-2-oxobutanoic acid => (R)-2,3-Dihydroxy-3-methylbutanoate. (R)-2,3-Dihydroxy-3-methylbutanoate + NADP+ <=> 3-Hydroxy-3-methyl-2-oxobutanoic acid + NADPH + H+ (R04440, EC 1.1.1.86). Catalysed by ketol-acid reductoisomerase: ilvC2.
- Alternative to steps 2-3: (S)-2-Acetolactate => (R)-2,3-Dihydroxy-3-methylbutanoate. (R)-2,3-Dihydroxy-3-methylbutanoate + NADP+ <=> (S)-2-Acetolactate + NADPH + H+ (R04439, EC 1.1.1.86). Catalysed by ketol-acid reductoisomerase: ilvC2.
4) (R)-2,3-Dihydroxy-3-methylbutanoate => 3-Methyl-2-oxobutanoic acid. (R)-2,3-Dihydroxy-3-methylbutanoate <=> 3-Methyl-2-oxobutanoic acid + H2O (R04441, EC 4.2.1.9). Catalysed by dihydroxy-acid dehydratase: ilvD_1 (KCTCHS21_42070), ilvD_2 (KCTCHS21_43060).
5) 3-Methyl-2-oxobutanoic acid <=> L-Valine. L-Valine + 2-Oxoglutarate <=> 3-Methyl-2-oxobutanoic acid + L-Glutamate (R01214, EC 2.6.1.42). Catalysed by branched-chain amino acid aminotransferase: ilvK (KCTCHS21_57980).
6) New starting compound: 2-Oxobutanoate => (S)-2-Aceto-2-hydroxybutanoate. Pyruvate + 2-Oxobutanoate <=> (S)-2-Aceto-2-hydroxybutanoate + CO2 (R08648, EC 2.2.1.6). Catalysed by acetolactate synthase I/II/III large subunit: ilvB, KCTCHS21_21050; acetolactate synthase I/III small subunit: ilvH.
7) (S)-2-Aceto-2-hydroxybutanoate <=> (R)-3-Hydroxy-3-methyl-2-oxopentanoate (R05069, EC 1.1.1.86). Catalysed by ketol-acid reductoisomerase: ilvC2.
8) (R)-3-Hydroxy-3-methyl-2-oxopentanoate => (R)-2,3-Dihydroxy-3-methylpentanoate. (R)-2,3-Dihydroxy-3-methylpentanoate + NADP+ <=> (R)-3-Hydroxy-3-methyl-2-oxopentanoate + NADPH + H+ (R05068, EC 1.1.1.86). Catalysed by ketol-acid reductoisomerase: ilvC2.
9) (R)-2,3-Dihydroxy-3-methylpentanoate => (S)-3-Methyl-2-oxopentanoic acid. (R)-2,3-Dihydroxy-3-methylpentanoate <=> (S)-3-Methyl-2-oxopentanoic acid + H2O (R05070, EC 4.2.1.9). Catalysed by dihydroxy-acid dehydratase: ilvD_1, ilvD_2.
10) (S)-3-Methyl-2-oxopentanoic acid <=> L-Isoleucine. L-Isoleucine + 2-Oxoglutarate <=> (S)-3-Methyl-2-oxopentanoic acid + L-Glutamate (R02199, EC 2.6.1.42). Catalysed by branched-chain amino acid aminotransferase: ilvK.

[Methionine biosynthesis, aspartate => homoserine => methionine (module M00017, complete in this genome)]
1) L-Aspartate => 4-Phospho-L-aspartate. ATP + L-Aspartate <=> ADP + 4-Phospho-L-aspartate (R00480, EC 2.7.2.4). Catalysed by aspartate kinase: KCTCHS21_24630, KCTCHS21_37770.
2) 4-Phospho-L-aspartate => L-Aspartate 4-semialdehyde. L-Aspartate 4-semialdehyde + Orthophosphate + NADP+ <=> 4-Phospho-L-aspartate + NADPH + H+ (R02291, EC 1.2.1.11). Catalysed by aspartate-semialdehyde dehydrogenase: asd (KCTCHS21_37780).
3) L-Aspartate 4-semialdehyde => L-Homoserine. L-Homoserine + NAD+ <=> L-Aspartate 4-semialdehyde + NADH + H+ (R01773, EC 1.1.1.3). Catalysed by homoserine dehydrogenase: hom (KCTCHS21_19460). Alternatively: L-Homoserine + NADP+ <=> L-Aspartate 4-semialdehyde + NADPH + H+ (R01775, EC 1.1.1.3). Catalysed by homoserine dehydrogenase: hom.
4) L-Homoserine => O-Succinyl-L-homoserine. Succinyl-CoA + L-Homoserine <=> CoA + O-Succinyl-L-homoserine (R01777, EC 2.3.1.46). Catalysed by homoserine O-succinyltransferase/O-acetyltransferase: KCTCHS21_16140.
5) O-Succinyl-L-homoserine => L-Cystathionine. O-Succinyl-L-homoserine + L-Cysteine <=> L-Cystathionine + Succinate (R03260, EC 2.5.1.48). Catalysed by cystathionine gamma-synthase: KCTCHS21_16150.
6) From the product of step 3: L-Homoserine => O-Phospho-L-homoserine. ATP + L-Homoserine <=> ADP + O-Phospho-L-homoserine (R01771, EC 2.7.1.39). Catalysed by homoserine kinase: thrB (KCTCHS21_19470).
7) O-Phospho-L-homoserine => L-Cystathionine. Reaction R13363. No gene is listed for this step.
8) L-Cystathionine => L-Homocysteine. L-Cystathionine + H2O <=> L-Homocysteine + Ammonia + Pyruvate (R01286, EC 4.4.1.13). Catalysed by cysteine-S-conjugate beta-lyase: KCTCHS21_16160.
9) L-Homocysteine => L-Methionine. 5-Methyltetrahydrofolate + L-Homocysteine <=> Tetrahydrofolate + L-Methionine (R00946, EC 2.1.1.13). Catalysed by 5-methyltetrahydrofolate--homocysteine methyltransferase: metH (KCTCHS21_30590); methionine synthase / methylenetetrahydrofolate reductase (NADH): yitJ (KCTCHS21_39340). Alternatively: 5-Methyltetrahydropteroyltri-L-glutamate + L-Homocysteine <=> Tetrahydropteroyltri-L-glutamate + L-Methionine (R04405, EC 2.1.1.14). Catalysed by 5-methyltetrahydropteroyltriglutamate--homocysteine methyltransferase: metE (KCTCHS21_15720).

[Lysine biosynthesis, DAP aminotransferase pathway, aspartate => lysine (module M00527, complete in this genome)]
1) L-Aspartate => 4-Phospho-L-aspartate. Reaction R00480 (KCTCHS21_24630, KCTCHS21_37770), as in step 1 of module M00017.
2) 4-Phospho-L-aspartate => L-Aspartate 4-semialdehyde. Reaction R02291 (asd), as in step 2 of module M00017.
3) L-Aspartate 4-semialdehyde => (2S,4S)-4-Hydroxy-2,3,4,5-tetrahydrodipicolinate. L-Aspartate 4-semialdehyde + Pyruvate <=> (2S,4S)-4-Hydroxy-2,3,4,5-tetrahydrodipicolinate + H2O (R10147, EC 4.3.3.7). Catalysed by 4-hydroxy-tetrahydrodipicolinate synthase: dapA (KCTCHS21_37760).
4) (2S,4S)-4-Hydroxy-2,3,4,5-tetrahydrodipicolinate => 2,3,4,5-Tetrahydrodipicolinate. 2,3,4,5-Tetrahydrodipicolinate + NAD+ + H2O <=> (2S,4S)-4-Hydroxy-2,3,4,5-tetrahydrodipicolinate + NADH + H+ (R04198, EC 1.17.1.8). Catalysed by 4-hydroxy-tetrahydrodipicolinate reductase: dapB (KCTCHS21_26290). Alternatively: 2,3,4,5-Tetrahydrodipicolinate + NADP+ + H2O <=> (2S,4S)-4-Hydroxy-2,3,4,5-tetrahydrodipicolinate + NADPH + H+ (R04199, EC 1.17.1.8). Catalysed by 4-hydroxy-tetrahydrodipicolinate reductase: dapB.
5) 2,3,4,5-Tetrahydrodipicolinate => LL-2,6-Diaminoheptanedioate. LL-2,6-Diaminoheptanedioate + 2-Oxoglutarate <=> 2,3,4,5-Tetrahydrodipicolinate + L-Glutamate + H2O (R07613, EC 2.6.1.83). Catalysed by LL-diaminopimelate aminotransferase: KCTCHS21_15970, KCTCHS21_40490.
6) LL-2,6-Diaminoheptanedioate <=> meso-2,6-Diaminoheptanedioate (R02735, EC 5.1.1.7). Catalysed by diaminopimelate epimerase: KCTCHS21_39370.
7) meso-2,6-Diaminoheptanedioate => L-Lysine. meso-2,6-Diaminoheptanedioate <=> L-Lysine + CO2 (R00451, EC 4.1.1.20). Catalysed by diaminopimelate decarboxylase: lysA (KCTCHS21_25400).

[Histidine biosynthesis, PRPP => histidine (module M00026, complete in this genome)]
1) 5-Phospho-alpha-D-ribose 1-diphosphate => 1-(5-Phospho-D-ribosyl)-ATP. 1-(5-Phospho-D-ribosyl)-ATP + Diphosphate <=> ATP + 5-Phospho-alpha-D-ribose 1-diphosphate (R01071, EC 2.4.2.17). Catalysed by ATP phosphoribosyltransferase: hisG (KCTCHS21_04990); ATP phosphoribosyltransferase regulatory subunit: hisZ (KCTCHS21_04980).
2) 1-(5-Phospho-D-ribosyl)-ATP => Phosphoribosyl-AMP. 1-(5-Phospho-D-ribosyl)-ATP + H2O <=> Phosphoribosyl-AMP + Diphosphate (R04035, EC 3.6.1.31). Catalysed by phosphoribosyl-AMP cyclohydrolase / phosphoribosyl-ATP pyrophosphohydrolase: hisI (KCTCHS21_05050).
3) Phosphoribosyl-AMP => 5-(5-Phospho-D-ribosylaminoformimino)-1-(5-phosphoribosyl)-imidazole-4-carboxamide. Phosphoribosyl-AMP + H2O <=> 5-(5-Phospho-D-ribosylaminoformimino)-1-(5-phosphoribosyl)-imidazole-4-carboxamide (R04037, EC 3.5.4.19). Catalysed by phosphoribosyl-AMP cyclohydrolase / phosphoribosyl-ATP pyrophosphohydrolase: hisI.
4) 5-(5-Phospho-D-ribosylaminoformimino)-1-(5-phosphoribosyl)-imidazole-4-carboxamide <=> N-(5'-Phospho-D-1'-ribulosylformimino)-5-amino-1-(5''-phospho-D-ribosyl)-4-imidazolecarboxamide (R04640, EC 5.3.1.16). Catalysed by phosphoribosylformimino-5-aminoimidazole carboxamide ribotide isomerase: hisA (KCTCHS21_05030).
5) N-(5'-Phospho-D-1'-ribulosylformimino)-5-amino-1-(5''-phospho-D-ribosyl)-4-imidazolecarboxamide => D-erythro-1-(Imidazol-4-yl)glycerol 3-phosphate. N-(5'-Phospho-D-1'-ribulosylformimino)-5-amino-1-(5''-phospho-D-ribosyl)-4-imidazolecarboxamide + L-Glutamine <=> D-erythro-1-(Imidazol-4-yl)glycerol 3-phosphate + 1-(5'-Phosphoribosyl)-5-amino-4-imidazolecarboxamide + L-Glutamate (R04558, EC 4.3.2.10). Catalysed by imidazole glycerol-phosphate synthase subunit HisF: hisF (KCTCHS21_05040); imidazole glycerol-phosphate synthase subunit HisH: hisH (KCTCHS21_05020).
6) D-erythro-1-(Imidazol-4-yl)glycerol 3-phosphate => 3-(Imidazol-4-yl)-2-oxopropyl phosphate. D-erythro-1-(Imidazol-4-yl)glycerol 3-phosphate <=> 3-(Imidazol-4-yl)-2-oxopropyl phosphate + H2O (R03457, EC 4.2.1.19). Catalysed by imidazoleglycerol-phosphate dehydratase: hisB (KCTCHS21_05010).
7) 3-(Imidazol-4-yl)-2-oxopropyl phosphate => L-Histidinol phosphate. L-Histidinol phosphate + 2-Oxoglutarate <=> 3-(Imidazol-4-yl)-2-oxopropyl phosphate + L-Glutamate (R03243, EC 2.6.1.9). Catalysed by histidinol-phosphate aminotransferase: hisC_1 (KCTCHS21_26110), hisC_2 (KCTCHS21_31500).
8) L-Histidinol phosphate => L-Histidinol. L-Histidinol phosphate + H2O <=> L-Histidinol + Orthophosphate (R03013, EC 3.1.3.15). Catalysed by histidinol-phosphatase (PHP family): hisK_1 (KCTCHS21_02470), hisK_2 (KCTCHS21_05060), hisK_3 (KCTCHS21_16740), hisK_4 (KCTCHS21_40150), hisK_5 (KCTCHS21_44550).
9) L-Histidinol => L-Histidinal. L-Histidinol + NAD+ <=> L-Histidinal + NADH + H+ (R03012, EC 1.1.1.23). Catalysed by histidinol dehydrogenase: KCTCHS21_05000.
10) L-Histidinal => L-Histidine. L-Histidinal + H2O + NAD+ <=> L-Histidine + NADH + H+ (R01163, EC 1.1.1.23). Catalysed by histidinol dehydrogenase: KCTCHS21_05000.

[Shikimate pathway, phosphoenolpyruvate + erythrose-4P => chorismate (module M00022, complete in this genome)]
1) Phosphoenolpyruvate + D-Erythrose 4-phosphate => 2-Dehydro-3-deoxy-D-arabino-heptonate 7-phosphate. Phosphoenolpyruvate + D-Erythrose 4-phosphate + H2O <=> 2-Dehydro-3-deoxy-D-arabino-heptonate 7-phosphate + Orthophosphate (R01826, EC 2.5.1.54). Catalysed by 3-deoxy-7-phosphoheptulonate synthase: aroF2 (KCTCHS21_16330).
2) 2-Dehydro-3-deoxy-D-arabino-heptonate 7-phosphate => 3-Dehydroquinate. 2-Dehydro-3-deoxy-D-arabino-heptonate 7-phosphate <=> 3-Dehydroquinate + Orthophosphate (R03083, EC 4.2.3.4). Catalysed by 3-dehydroquinate synthase: aroB (KCTCHS21_26020).
3) 3-Dehydroquinate => 3-Dehydroshikimate. 3-Dehydroquinate <=> 3-Dehydroshikimate + H2O (R03084, EC 4.2.1.10). Catalysed by 3-dehydroquinate dehydratase II: aroQ (KCTCHS21_24600).
4) 3-Dehydroshikimate => Shikimate. Shikimate + NADP+ <=> 3-Dehydroshikimate + NADPH + H+ (R02413, EC 1.1.1.25). Catalysed by shikimate dehydrogenase: aroE (KCTCHS21_41850).
5) Shikimate => Shikimate 3-phosphate. ATP + Shikimate <=> ADP + Shikimate 3-phosphate (R02412, EC 2.7.1.71). Catalysed by shikimate kinase: aroK (KCTCHS21_39780).
6) Shikimate 3-phosphate => 5-O-(1-Carboxyvinyl)-3-phosphoshikimate. Phosphoenolpyruvate + Shikimate 3-phosphate <=> Orthophosphate + 5-O-(1-Carboxyvinyl)-3-phosphoshikimate (R03460, EC 2.5.1.19). Catalysed by 3-phosphoshikimate 1-carboxyvinyltransferase: aroA (KCTCHS21_39740).
7) 5-O-(1-Carboxyvinyl)-3-phosphoshikimate => Chorismate. 5-O-(1-Carboxyvinyl)-3-phosphoshikimate <=> Chorismate + Orthophosphate (R01714, EC 4.2.3.5). Catalysed by chorismate synthase: aroC (KCTCHS21_26010).

[Ornithine biosynthesis, glutamate => ornithine (module M00028, complete in this genome)]
1) L-Glutamate => N-Acetyl-L-glutamate. Acetyl-CoA + L-Glutamate <=> CoA + N-Acetyl-L-glutamate (R00259, EC 2.3.1.1). Catalysed by amino-acid N-acetyltransferase: KCTCHS21_41570; glutamate N-acetyltransferase / amino-acid N-acetyltransferase: argJ (KCTCHS21_55180).
2) N-Acetyl-L-glutamate => N-Acetyl-L-glutamate 5-phosphate. ATP + N-Acetyl-L-glutamate <=> ADP + N-Acetyl-L-glutamate 5-phosphate (R02649, EC 2.7.2.8). Catalysed by acetylglutamate kinase: argB (KCTCHS21_55170).
3) N-Acetyl-L-glutamate 5-phosphate => N-Acetyl-L-glutamate 5-semialdehyde. N-Acetyl-L-glutamate 5-semialdehyde + Orthophosphate + NADP+ <=> N-Acetyl-L-glutamate 5-phosphate + NADPH + H+ (R03443, EC 1.2.1.38). Catalysed by N-acetyl-gamma-glutamyl-phosphate reductase: argC_1 (KCTCHS21_52640), argC_2 (KCTCHS21_55190).
4) N-Acetyl-L-glutamate 5-semialdehyde => N-Acetylornithine. N-Acetylornithine + 2-Oxoglutarate <=> N-Acetyl-L-glutamate 5-semialdehyde + L-Glutamate (R02283, EC 2.6.1.11). Catalysed by acetylornithine/N-succinyldiaminopimelate aminotransferase: argD (KCTCHS21_55160).
5) N-Acetylornithine => L-Ornithine. N-Acetylornithine + H2O <=> Acetate + L-Ornithine (R00669, EC 3.5.1.16). Catalysed by acetylornithine deacetylase: yodQ_1 (KCTCHS21_06000), yodQ_2 (KCTCHS21_59280). Alternatively: N-Acetylornithine + L-Glutamate <=> L-Ornithine + N-Acetyl-L-glutamate (R02282, EC 2.3.1.35). Catalysed by glutamate N-acetyltransferase / amino-acid N-acetyltransferase: argJ.

[Glycolysis, core module involving three-carbon compounds (module M00002, complete in this genome)]
1) Glycerone phosphate <=> D-Glyceraldehyde 3-phosphate. D-Glyceraldehyde 3-phosphate <=> Glycerone phosphate (R01015, EC 5.3.1.1). Catalysed by triosephosphate isomerase (TIM): tpiA (KCTCHS21_05230).
2) D-Glyceraldehyde 3-phosphate <=> 3-Phospho-D-glyceroyl phosphate. D-Glyceraldehyde 3-phosphate + Orthophosphate + NAD+ <=> 3-Phospho-D-glyceroyl phosphate + NADH + H+ (R01061, EC 1.2.1.12). Catalysed by glyceraldehyde 3-phosphate dehydrogenase (phosphorylating): gapA (KCTCHS21_05210), gap (KCTCHS21_32360).
3) 3-Phospho-D-glyceroyl phosphate <=> 3-Phospho-D-glycerate. ATP + 3-Phospho-D-glycerate <=> ADP + 3-Phospho-D-glyceroyl phosphate (R01512, EC 2.7.2.3). Catalysed by phosphoglycerate kinase: pgk (KCTCHS21_05220).
4) 3-Phospho-D-glycerate <=> 2-Phospho-D-glycerate. 2-Phospho-D-glycerate <=> 3-Phospho-D-glycerate (R01518, EC 5.4.2.11, 5.4.2.12). Catalysed by 2,3-bisphosphoglycerate-dependent phosphoglycerate mutase: pgm (KCTCHS21_52720); 2,3-bisphosphoglycerate-independent phosphoglycerate mutase: gpmI (KCTCHS21_05240); 2,3-bisphosphoglycerate-dependent phosphoglycerate mutase: KCTCHS21_26160.
5) 2-Phospho-D-glycerate <=> Phosphoenolpyruvate. 2-Phospho-D-glycerate <=> Phosphoenolpyruvate + H2O (R00658, EC 4.2.1.11). Catalysed by enolase 1/2/3: eno (KCTCHS21_05250).
6) Phosphoenolpyruvate => Pyruvate. ATP + Pyruvate <=> ADP + Phosphoenolpyruvate (R00200, EC 2.7.1.40). Catalysed by pyruvate kinase: pyk (KCTCHS21_43860).

[Pentose phosphate pathway, non-oxidative phase, fructose-6P => ribose-5P (module M00007, complete in this genome)]
1) D-Fructose 6-phosphate + D-Glyceraldehyde 3-phosphate <=> D-Erythrose 4-phosphate + D-Xylulose 5-phosphate (R01067, EC 2.2.1.1). Catalysed by transketolase: KCTCHS21_14790, KCTCHS21_55270, KCTCHS21_55280.
2) D-Erythrose 4-phosphate + D-Fructose 6-phosphate <=> Sedoheptulose 7-phosphate + D-Glyceraldehyde 3-phosphate. Sedoheptulose 7-phosphate + D-Glyceraldehyde 3-phosphate <=> D-Erythrose 4-phosphate + D-Fructose 6-phosphate (R08575, EC 2.2.1.2). Catalysed by transaldolase: tal2 (KCTCHS21_24000), mipB (KCTCHS21_29710).
3) Sedoheptulose 7-phosphate + D-Glyceraldehyde 3-phosphate <=> D-Ribose 5-phosphate + D-Xylulose 5-phosphate (R01641, EC 2.2.1.1). Catalysed by transketolase: KCTCHS21_14790, KCTCHS21_55270, KCTCHS21_55280.
4) D-Xylulose 5-phosphate <=> D-Ribulose 5-phosphate. D-Ribulose 5-phosphate <=> D-Xylulose 5-phosphate (R01529, EC 5.1.3.1). Catalysed by ribulose-phosphate 3-epimerase: rpe (KCTCHS21_39210).
5) D-Ribulose 5-phosphate <=> D-Ribose 5-phosphate. D-Ribose 5-phosphate <=> D-Ribulose 5-phosphate (R01056, EC 5.3.1.6). Catalysed by ribose 5-phosphate isomerase A: KCTCHS21_58090.

[Serine biosynthesis, glycerate-3P => serine (module M00020, complete in this genome)]
1) 3-Phospho-D-glycerate <=> 3-Phosphonooxypyruvate. 3-Phospho-D-glycerate + NAD+ <=> 3-Phosphonooxypyruvate + NADH + H+ (R01513, EC 1.1.1.95). Catalysed by D-3-phosphoglycerate dehydrogenase / 2-oxoglutarate reductase: KCTCHS21_21510, KCTCHS21_25620, KCTCHS21_44320, KCTCHS21_48680, KCTCHS21_50140.
2) 3-Phosphonooxypyruvate <=> O-Phospho-L-serine. O-Phospho-L-serine + 2-Oxoglutarate <=> 3-Phosphonooxypyruvate + L-Glutamate (R04173, EC 2.6.1.52). Catalysed by phosphoserine aminotransferase: serC (KCTCHS21_16400).
3) O-Phospho-L-serine => L-Serine. O-Phospho-L-serine + H2O <=> L-Serine + Orthophosphate (R00582, EC 3.1.3.3). Catalysed by phosphoserine phosphatase: ysaA (KCTCHS21_30580).

[Citrate cycle, first carbon oxidation, oxaloacetate => 2-oxoglutarate (module M00010, complete in this genome)]
1) Oxaloacetate + Acetyl-CoA => Citrate. Citrate + CoA <=> Acetyl-CoA + H2O + Oxaloacetate (R00351, EC 2.3.3.5). Catalysed by 2-methylcitrate synthase: citZ (KCTCHS21_43810).
2) Citrate => Isocitrate. Citrate <=> cis-Aconitate + H2O (R01325, EC 4.2.1.3). Catalysed by aconitate hydratase A / 2-methylisocitrate dehydratase: citB (KCTCHS21_51450). Then: Isocitrate <=> cis-Aconitate + H2O (R01900, EC 4.2.1.3). Catalysed by aconitate hydratase A / 2-methylisocitrate dehydratase: citB. Alternatively: Citrate <=> Isocitrate (R01324, EC 4.2.1.3). Catalysed by aconitate hydratase A / 2-methylisocitrate dehydratase: citB.
3) Isocitrate => 2-Oxoglutarate. Isocitrate + NADP+ <=> Oxalosuccinate + NADPH + H+ (R01899, EC 1.1.1.42). Catalysed by isocitrate dehydrogenase: icd (KCTCHS21_43800). Then: Oxalosuccinate <=> 2-Oxoglutarate + CO2 (R00268, EC 1.1.1.42). Catalysed by isocitrate dehydrogenase: icd. Alternatively: Isocitrate + NADP+ <=> 2-Oxoglutarate + CO2 + NADPH + H+ (R00267, EC 1.1.1.42). Catalysed by isocitrate dehydrogenase: icd.

[Proline biosynthesis, glutamate => proline (module M00015, complete in this genome)]
1) L-Glutamate => L-Glutamyl 5-phosphate. ATP + L-Glutamate <=> ADP + L-Glutamyl 5-phosphate (R00239, EC 2.7.2.11). Catalysed by glutamate 5-kinase: proB (KCTCHS21_26550).
2) L-Glutamyl 5-phosphate => L-Glutamate 5-semialdehyde. L-Glutamate 5-semialdehyde + Orthophosphate + NADP+ <=> L-Glutamyl 5-phosphate + NADPH + H+ (R03313, EC 1.2.1.41). Catalysed by glutamate-5-semialdehyde dehydrogenase: proA (KCTCHS21_26540).
3) L-Glutamate 5-semialdehyde => (S)-1-Pyrroline-5-carboxylate. L-Glutamate 5-semialdehyde <=> (S)-1-Pyrroline-5-carboxylate + H2O (R03314). Non-enzymatic.
4) (S)-1-Pyrroline-5-carboxylate => L-Proline. L-Proline + NADP+ <=> (S)-1-Pyrroline-5-carboxylate + NADPH + H+ (R01251, EC 1.5.1.2). Catalysed by pyrroline-5-carboxylate reductase: proH (KCTCHS21_26530).

[Arginine biosynthesis, ornithine => arginine (module M00844, complete in this genome)]
1) Carbamoyl phosphate + L-Ornithine => L-Citrulline. Carbamoyl phosphate + L-Ornithine <=> Orthophosphate + L-Citrulline (R01398, EC 2.1.3.3). Catalysed by ornithine carbamoyltransferase: argF (KCTCHS21_55150).
2) L-Citrulline + L-Aspartate => N-(L-Arginino)succinate. ATP + L-Citrulline + L-Aspartate <=> AMP + Diphosphate + N-(L-Arginino)succinate (R01954, EC 6.3.4.5). Catalysed by argininosuccinate synthase: argG (KCTCHS21_55140).
3) N-(L-Arginino)succinate => L-Arginine + Fumarate. N-(L-Arginino)succinate <=> Fumarate + L-Arginine (R01086, EC 4.3.2.1). Catalysed by argininosuccinate lyase: argH (KCTCHS21_55130).

[Cysteine biosynthesis, serine => cysteine (module M00021, complete in this genome)]
1) L-Serine => O-Acetyl-L-serine. L-Serine + Acetyl-CoA <=> O-Acetyl-L-serine + CoA (R00586, EC 2.3.1.30). Catalysed by serine O-acetyltransferase: cysE (KCTCHS21_54600).
2) O-Acetyl-L-serine + Hydrogen sulfide => L-Cysteine. O-Acetyl-L-serine + Hydrogen sulfide <=> L-Cysteine + Acetate (R00897, EC 2.5.1.47). Catalysed by cysteine synthase: cysK_1 (KCTCHS21_00820), KCTCHS21_17090, cysK_2 (KCTCHS21_34070).

[Tryptophan biosynthesis, chorismate => tryptophan (module M00023, partly present)]
1) Chorismate => Anthranilate. Chorismate + Ammonia <=> Anthranilate + Pyruvate + H2O (R00985, EC 4.1.3.27). Catalysed by anthranilate synthase component I: trpE (KCTCHS21_26050). Alternatively: Chorismate + L-Glutamine <=> Anthranilate + Pyruvate + L-Glutamate (R00986, EC 4.1.3.27). Catalysed by anthranilate synthase component I: trpE.
2) Anthranilate => N-(5-Phospho-D-ribosyl)anthranilate. N-(5-Phospho-D-ribosyl)anthranilate + Diphosphate <=> Anthranilate + 5-Phospho-alpha-D-ribose 1-diphosphate (R01073, EC 2.4.2.18). Catalysed by anthranilate phosphoribosyltransferase: trpD (KCTCHS21_26060).
3) N-(5-Phospho-D-ribosyl)anthranilate <=> 1-(2-Carboxyphenylamino)-1-deoxy-D-ribulose 5-phosphate (R03509, EC 5.3.1.24). Catalysed by phosphoribosylanthranilate isomerase: trpF (KCTCHS21_26080).
4) 1-(2-Carboxyphenylamino)-1-deoxy-D-ribulose 5-phosphate => Indoleglycerol phosphate. 1-(2-Carboxyphenylamino)-1-deoxy-D-ribulose 5-phosphate <=> Indoleglycerol phosphate + CO2 + H2O (R03508, EC 4.1.1.48). Catalysed by indole-3-glycerol phosphate synthase: trpC (KCTCHS21_26070).
5) Indoleglycerol phosphate => L-Tryptophan. L-Serine + Indoleglycerol phosphate <=> L-Tryptophan + D-Glyceraldehyde 3-phosphate + H2O (R02722, EC 4.2.1.20). Catalysed by tryptophan synthase alpha chain: trpA (KCTCHS21_26100); tryptophan synthase beta chain: trpB (KCTCHS21_26090), trpB-1 (KCTCHS21_60390).

[Phenylalanine biosynthesis, chorismate => phenylpyruvate => phenylalanine (module M00024, partly present)]
1) Chorismate <=> Prephenate (R01715, EC 5.4.99.5). Catalysed by chorismate mutase: aroH (KCTCHS21_26030); chorismate mutase: KCTCHS21_19450.
2) Prephenate => Phenylpyruvate. Prephenate <=> Phenylpyruvate + H2O + CO2 (R01373, EC 4.2.1.51). Catalysed by prephenate dehydratase: pheA (KCTCHS21_19480).
3) Phenylpyruvate => L-Phenylalanine. L-Phenylalanine + 2-Oxoglutarate <=> Phenylpyruvate + L-Glutamate (R00694, EC 2.6.1.9). Catalysed by histidinol-phosphate aminotransferase: hisC_1, hisC_2.

[Tyrosine biosynthesis, chorismate => HPP => tyrosine (module M00025, partly present)]
1) Chorismate => Prephenate. Reaction R01715 (aroH, KCTCHS21_19450), as in step 1 of module M00024.
2) Prephenate => 3-(4-Hydroxyphenyl)pyruvate. Prephenate + NAD+ <=> 3-(4-Hydroxyphenyl)pyruvate + CO2 + NADH + H+ (R01728, EC 1.3.1.12). Catalysed by prephenate dehydrogenase: KCTCHS21_26120.
3) 3-(4-Hydroxyphenyl)pyruvate => L-Tyrosine. L-Tyrosine + 2-Oxoglutarate <=> 3-(4-Hydroxyphenyl)pyruvate + L-Glutamate (R00734, EC 2.6.1.9). Catalysed by histidinol-phosphate aminotransferase: hisC_1, hisC_2.

[Formaldehyde assimilation, ribulose monophosphate pathway (module M00345, partly present)]
1) D-Ribulose 5-phosphate + Formaldehyde <=> D-arabino-Hex-3-ulose 6-phosphate (R05338, EC 4.1.2.43). Catalysed by 3-hexulose-6-phosphate synthase: KCTCHS21_15480.
2) D-arabino-Hex-3-ulose 6-phosphate <=> D-Fructose 6-phosphate. Reaction R05339. No gene is listed for this step.
3) D-Fructose 6-phosphate <=> D-Fructose 1,6-bisphosphate. ATP + D-Fructose 6-phosphate <=> ADP + D-Fructose 1,6-bisphosphate (R00756, EC 2.7.1.11). Catalysed by 6-phosphofructokinase 1: pfkA (KCTCHS21_19880).
4) D-Fructose 1,6-bisphosphate <=> D-Glyceraldehyde 3-phosphate. D-Fructose 1,6-bisphosphate <=> Glycerone phosphate + D-Glyceraldehyde 3-phosphate (R01068, EC 4.1.2.13). Catalysed by fructose-bisphosphate aldolase, class I: fda (KCTCHS21_28480); fructose-bisphosphate aldolase, class II: KCTCHS21_04770, KCTCHS21_23470.

[Isoleucine biosynthesis, pyruvate => 2-oxobutanoate (module M00535, partly present)]
1) Pyruvate => (R)-2-Methylmalate. Reaction R07399. No gene is listed for this step.
2) (R)-2-Methylmalate => 2-Methylmaleate. (R)-2-Methylmalate <=> 2-Methylmaleate + H2O (R03896, EC 4.2.1.35). Catalysed by 3-isopropylmalate/(R)-2-methylmalate dehydratase large subunit: leuC (KCTCHS21_26590); 3-isopropylmalate/(R)-2-methylmalate dehydratase small subunit: leuD (KCTCHS21_26600).
3) 2-Methylmaleate => D-erythro-3-Methylmalate. 2-Methylmaleate + H2O <=> D-erythro-3-Methylmalate (R03898, EC 4.2.1.35). Catalysed by 3-isopropylmalate/(R)-2-methylmalate dehydratase large subunit: leuC; 3-isopropylmalate/(R)-2-methylmalate dehydratase small subunit: leuD.
4) D-erythro-3-Methylmalate => 2-Oxobutanoate. 2-Oxobutanoate + CO2 + NADH + H+ <=> D-erythro-3-Methylmalate + NAD+ (R00994, EC 1.1.1.85). Catalysed by 3-isopropylmalate dehydrogenase: leuB (KCTCHS21_15530).

[Further reactions]
- N-Succinyl-2-L-amino-6-oxoheptanedioate => N-Succinyl-LL-2,6-diaminoheptanedioate. N-Succinyl-LL-2,6-diaminoheptanedioate + 2-Oxoglutarate <=> N-Succinyl-2-L-amino-6-oxoheptanedioate + L-Glutamate (R04475, EC 2.6.1.17). Catalysed by acetylornithine/N-succinyldiaminopimelate aminotransferase: argD.
- N-Acetyl-L-citrulline => L-Citrulline. N-Acetyl-L-citrulline + H2O <=> Acetate + L-Citrulline (R09107, EC 3.5.1.16). Catalysed by acetylornithine deacetylase: yodQ_1, yodQ_2.
- L-2-Amino-6-oxoheptanedioate => meso-2,6-Diaminoheptanedioate. meso-2,6-Diaminoheptanedioate + NADP+ + H2O <=> L-2-Amino-6-oxoheptanedioate + Ammonia + NADPH + H+ (R02755, EC 1.4.1.16). Catalysed by diaminopimelate dehydrogenase: KCTCHS21_54990.
- L-Threonine => 2-Oxobutanoate. L-Threonine <=> 2-Oxobutanoate + Ammonia (R00996, EC 4.3.1.19). Catalysed by threonine dehydratase: ilvA (KCTCHS21_08780).
- L-Methionine => S-Adenosyl-L-methionine. Orthophosphate + Diphosphate + S-Adenosyl-L-methionine <=> ATP + L-Methionine + H2O (R00177, EC 2.5.1.6). Catalysed by S-adenosylmethionine synthetase: metK (KCTCHS21_55640).
- S-Adenosyl-L-homocysteine => S-Ribosyl-L-homocysteine. S-Adenosyl-L-homocysteine + H2O <=> S-Ribosyl-L-homocysteine + Adenine (R00194, EC 3.2.2.9). Catalysed by adenosylhomocysteine nucleosidase: mtnN_1 (KCTCHS21_00120), mtnN_2 (KCTCHS21_39650).
- O-Phospho-L-homoserine => L-Threonine. O-Phospho-L-homoserine + H2O <=> L-Threonine + Orthophosphate (R01466, EC 4.2.3.1). Catalysed by threonine synthase: thrC (KCTCHS21_52030).
- L-Arogenate => L-Phenylalanine. L-Arogenate <=> L-Phenylalanine + H2O + CO2 (R00691, EC 4.2.1.51). Catalysed by prephenate dehydratase: pheA.
- D-Ribose 5-phosphate => 5-Phospho-alpha-D-ribose 1-diphosphate. ATP + D-Ribose 5-phosphate <=> AMP + 5-Phospho-alpha-D-ribose 1-diphosphate (R01049, EC 2.7.6.1). Catalysed by ribose-phosphate pyrophosphokinase: prs_1 (KCTCHS21_00470), prs_2 (KCTCHS21_05070).
- 3-Methyl-2-oxobutanoic acid => alpha-Isopropylmalate. alpha-Isopropylmalate + CoA <=> Acetyl-CoA + 3-Methyl-2-oxobutanoic acid + H2O (R01213, EC 2.3.3.13). Catalysed by 2-isopropylmalate synthase: leuA_1 (KCTCHS21_12310), leuA_2 (KCTCHS21_15420), KCTCHS21_20060.
- alpha-Isopropylmalate => (2R,3S)-3-Isopropylmalate. (2R,3S)-3-Isopropylmalate <=> alpha-Isopropylmalate (R10170, EC 4.2.1.33). Catalysed by 3-isopropylmalate/(R)-2-methylmalate dehydratase large subunit: leuC; 3-isopropylmalate/(R)-2-methylmalate dehydratase small subunit: leuD.
- (2R,3S)-3-Isopropylmalate => 4-Methyl-2-oxopentanoate. (2R,3S)-3-Isopropylmalate + NAD+ <=> 4-Methyl-2-oxopentanoate + CO2 + NADH + H+ (R10052, EC 1.1.1.85). Catalysed by 3-isopropylmalate dehydrogenase: leuB.
- L-Aspartate => L-Asparagine. ATP + L-Aspartate + L-Glutamine + H2O <=> AMP + Diphosphate + L-Asparagine + L-Glutamate (R00578, EC 6.3.5.4). Catalysed by asparagine synthase (glutamine-hydrolysing): KCTCHS21_18390.
- L-Glutamate => L-Glutamine. ATP + L-Glutamate + Ammonia <=> ADP + Orthophosphate + L-Glutamine (R00253, EC 6.3.1.2). Catalysed by glutamine synthetase: glnA_1 (KCTCHS21_16370), glnA_2 (KCTCHS21_30500).
- L-Glutamine => L-Glutamate. 2 L-Glutamate + NADP+ <=> L-Glutamine + 2-Oxoglutarate + NADPH + H+ (R00114, EC 1.4.1.13). Catalysed by glutamate synthase (NADPH) large chain: KCTCHS21_11510; glutamate synthase (NADPH) small chain: gltB (KCTCHS21_30890).
- Glycine <=> L-Serine. 5,10-Methylenetetrahydrofolate + Glycine + H2O <=> Tetrahydrofolate + L-Serine (R00945, EC 2.1.2.1). Catalysed by glycine hydroxymethyltransferase: glyA (KCTCHS21_56350).
- L-Serine => Pyruvate. L-Serine <=> Pyruvate + Ammonia (R00220, EC 4.3.1.17, 4.3.1.19). Catalysed by L-serine dehydratase: KCTCHS21_56840, sdaAB (KCTCHS21_56850); threonine dehydratase: ilvA.
- (S)-1-Pyrroline-5-carboxylate => L-Proline. L-Proline + NAD+ <=> (S)-1-Pyrroline-5-carboxylate + NADH + H+ (R01248, EC 1.5.1.2). Catalysed by pyrroline-5-carboxylate reductase: proH.
- O-Phospho-L-serine => L-Cysteine. O-Phospho-L-serine + Hydrogen sulfide <=> L-Cysteine + Orthophosphate (R07274, EC 2.5.1.47). Catalysed by cysteine synthase: cysK_1, KCTCHS21_17090, cysK_2.
- L-Histidinol => L-Histidine. L-Histidinol + 2 NAD+ + H2O <=> L-Histidine + 2 NADH + 2 H+ (R01158, EC 1.1.1.23). Catalysed by histidinol dehydrogenase: KCTCHS21_05000.
- L-Leucine <=> 4-Methyl-2-oxopentanoate. L-Leucine + 2-Oxoglutarate <=> 4-Methyl-2-oxopentanoate + L-Glutamate (R01090, EC 2.6.1.42). Catalysed by branched-chain amino acid aminotransferase: ilvK.

[Modules complete in this genome]
- Lysine biosynthesis, DAP dehydrogenase pathway, aspartate => lysine (M00526)
- Lysine biosynthesis, DAP aminotransferase pathway, aspartate => lysine (M00527)
- Valine/isoleucine biosynthesis, pyruvate => valine / 2-oxobutanoate => isoleucine (M00019)
- Serine biosynthesis, glycerate-3P => serine (M00020)
- Cysteine biosynthesis, serine => cysteine (M00021)
- Shikimate pathway, phosphoenolpyruvate + erythrose-4P => chorismate (M00022)
- Histidine biosynthesis, PRPP => histidine (M00026)
- Ornithine biosynthesis, glutamate => ornithine (M00028)
- Citrate cycle, first carbon oxidation, oxaloacetate => 2-oxoglutarate (M00010)
- Glycolysis, core module involving three-carbon compounds (M00002)
- PRPP biosynthesis, ribose-5P => PRPP (M00005)
- Pentose phosphate pathway, non-oxidative phase, fructose-6P => ribose-5P (M00007)
- Proline biosynthesis, glutamate => proline (M00015)
- Methionine biosynthesis, aspartate => homoserine => methionine (M00017)
- Threonine biosynthesis, aspartate => homoserine => threonine (M00018)
- Isoleucine biosynthesis, threonine => 2-oxobutanoate => isoleucine (M00570)
- Leucine biosynthesis, 2-oxoisovalerate => 2-oxoisocaproate (M00432)
- Arginine biosynthesis, ornithine => arginine (M00844)
